AGORA2 Acinetobacter lwoffii CIP 70 31: Heme synthesis
Organism: Acinetobacter lwoffii CIP 70 31
9 reactions and 8 genes.

1. Ferrochelatase, Cytosol
   Fe2+ + Protoporphyrin -> 2 H+ + Protoheme  (cytosol)
   Genes: F924_RS05885

2. Heme O synthase, EC 2.5.1.-
   Farnesyl diphosphate + H2O + Protoheme -> Heme O + Diphosphate  (cytosol)
   Genes: F924_RS07755

3. glutamate-1-semialdehyde aminotransferase, EC 5.4.3.8
   L-Glutamate 1-semialdehyde <-> 5-Amino-4-oxopentanoate  (cytosol)
   Genes: F924_RS12225

4. Porphobilinogen Synthase, EC 4.2.1.24
   2 5-Amino-4-oxopentanoate -> 2 H2O + H+ + Porphobilinogen  (cytosol)
   Genes: F924_RS14640

5. Hydroxymethylbilane Synthase, EC 2.5.1.61, 4.3.1.8
   H2O + 4 Porphobilinogen -> Hydroxymethylbilane + 4 Ammonium  (cytosol)
   Genes: F924_RS17460

6. Uroporphyrinogen-Iii Synthase, EC 4.2.1.75
   Hydroxymethylbilane -> H2O + Uroporphyrinogen III  (cytosol)
   Genes: F924_RS17465

7. Uroporphyrinogen Decarboxylase (Uroporphyrinogen Iii), EC 4.1.1.37
   4 H+ + Uroporphyrinogen III -> 4 CO2 + Coproporphyrinogen III  (cytosol)
   Genes: F924_RS13395

8. Coproporphyrinogen Oxidase (O2 Required), EC 1.3.3.3
   Coproporphyrinogen III + 2 H+ + O2 -> 2 CO2 + 2 H2O + Protoporphyrinogen IX  (cytosol)
   Genes: F924_RS03780

9. uroporphyrinogen decarboxylase (uroporphyrinogen I), EC 4.1.1.37
   UroporphyrinogenI + 4 H+ -> 4 CO2 + Coproporphyrinogen I  (cytosol)
   Genes: F924_RS13395